model_modified (SysBioChalmers/EnzymeConstrained_humanModels): Metabolism of xenobiotics by cytochrome P450
Organism: Homo sapiens
61 reactions and 34 genes.

- benzo[a]pyrene + H+ + NADPH + O2 -> benzo[a]pyrene-9,10-oxide + H2O + NADP+ in the cytosol. HMR_6992 (EC 1.14.14.1), encoded by CYP1A1 or CYP3A7-CYP3A51P.
- benzo[a]pyrene + H+ + NADPH + O2 -> benzo[a]pyrene-7,8-oxide + H2O + NADP+ in the cytosol. HMR_6993 (EC 1.14.14.1), encoded by CYP1A1 or CYP3A7-CYP3A51P.
- benzo[a]pyrene-7,8-oxide + H2O <-> benzo[a]pyrene-7,8-diol in the cytosol. HMR_6996 (EC 3.3.2.9), encoded by EPHX1.
- benzo[a]pyrene-7,8-diol + GSH + H+ -> 7,8-dihydro-7-hydroxy-8-S-glutathionyl-benzo[a]pyrene + H2O in the cytosol. HMR_6998 (EC 2.5.1.18), encoded by MGST1 or GSTP1 or MGST2 or GSTM1 or MGST3 or GSTO1 or GSTM4 or GSTA4 or GSTK1.
- benzo[a]pyrene-7,8-diol + H+ + NADPH + O2 -> benzo[a]pyrene-7,8-dihydrodiol-9,10-oxide + H2O + NADP+ in the cytosol. HMR_6999 (EC 1.14.14.1), encoded by CYP1A1 or CYP3A7-CYP3A51P.
- benzo[a]pyrene + H+ + NADPH + O2 -> benzo[a]pyrene-4,5-oxide + H2O + NADP+ in the cytosol. HMR_6994 (EC 1.14.14.1), encoded by CYP1A1 or CYP3A7-CYP3A51P.
- 4,5-dihydro-4-hydroxy-5-S-glutathionyl-benzo[a]pyrene <-> benzo[a]pyrene-4,5-oxide + GSH + H+ in the cytosol. HMR_6995 (EC 2.5.1.18), encoded by MGST1 or GSTP1 or MGST2 or GSTM1 or MGST3 or GSTO1 or GSTM4 or GSTA4 or GSTK1.
- (1R,2S)-naphthalene 1,2-oxide + GSH -> (1R)-hydroxy-(2R)-glutathionyl-1,2-dihydronaphthalene + H+ in the cytosol. HMR_7003 (EC 2.5.1.18), encoded by MGST1 or GSTP1 or MGST2 or GSTM1 or MGST3 or GSTO1 or GSTM4 or GSTA4 or GSTK1.
- (1S,2R)-naphthalene 1,2-oxide + GSH -> (1S)-hydroxy-(2S)-glutathionyl-1,2-dihydronaphthalene + H+ in the cytosol. HMR_7013 (EC 2.5.1.18), encoded by MGST1 or GSTP1 or MGST2 or GSTM1 or MGST3 or GSTO1 or GSTM4 or GSTA4 or GSTK1.
- aflatoxin B1-exo-8,9-epoxide + GSH + H+ -> aflatoxin B1-exo-8,9-epoxide-GSH in the cytosol. HMR_7022 (EC 2.5.1.18), encoded by MGST1 or GSTP1 or MGST2 or GSTM1 or MGST3 or GSTO1 or GSTM4 or GSTA4 or GSTK1.
- GSH + trichloroethene -> hydrochloride + S-(1,2-dichlorovinyl)glutathione in the cytosol. HMR_7029 (EC 2.5.1.18), encoded by MGST1 or GSTP1 or MGST2 or GSTM1 or MGST3 or GSTO1 or GSTM4 or GSTA4 or GSTK1.
- bromobenzene-3,4-oxide + GSH + H+ -> 3,4-dihydro-3-hydroxy-4-S-glutathionyl bromobenzene in the cytosol. HMR_7041 (EC 2.5.1.18), encoded by MGST1 or GSTP1 or MGST2 or GSTM1 or MGST3 or GSTO1 or GSTM4 or GSTA4 or GSTK1.
- bromobenzene-2,3-oxide + GSH + H+ -> 2,3-dihydro-2-S-glutathionyl-3-hydroxy bromobenzene in the cytosol. HMR_7050 (EC 2.5.1.18), encoded by MGST1 or GSTP1 or MGST2 or GSTM1 or MGST3 or GSTO1 or GSTM4 or GSTA4 or GSTK1.
- 1-nitronaphthalene-5,6-oxide + GSH + H+ -> 1-nitro-5-hydroxy-6-glutathionyl-5,6-dihydronaphthalene in the cytosol. HMR_7079 (EC 2.5.1.18), encoded by MGST1 or GSTP1 or MGST2 or GSTM1 or MGST3 or GSTO1 or GSTM4 or GSTA4 or GSTK1.
- 1-nitronaphthalene-5,6-oxide + GSH + H+ -> 1-nitro-5-glutathionyl-6-hydroxy-5,6-dihydronaphthalene in the cytosol. HMR_7080 (EC 2.5.1.18), encoded by MGST1 or GSTP1 or MGST2 or GSTM1 or MGST3 or GSTO1 or GSTM4 or GSTA4 or GSTK1.
- 1-nitronaphthalene-7,8-oxide + GSH + H+ -> 1-nitro-7-hydroxy-8-glutathionyl-7,8-dihydronaphthalene in the cytosol. HMR_7083 (EC 2.5.1.18), encoded by MGST1 or GSTP1 or MGST2 or GSTM1 or MGST3 or GSTO1 or GSTM4 or GSTA4 or GSTK1.
- 1-nitronaphthalene-7,8-oxide + GSH + H+ -> 1-nitro-7-glutathionyl-8-hydroxy-7,8-dihydronaphthalene in the cytosol. HMR_7084 (EC 2.5.1.18), encoded by MGST1 or GSTP1 or MGST2 or GSTM1 or MGST3 or GSTO1 or GSTM4 or GSTA4 or GSTK1.
- 2,2-dichloroacetaldehyde + GSH + H+ -> S-(2,2-dichloro-1-hydroxy)ethyl glutathione in the cytosol. HMR_7089 (EC 2.5.1.18), encoded by MGST1 or GSTP1 or MGST2 or GSTM1 or MGST3 or GSTO1 or GSTM4 or GSTA4 or GSTK1.
- 2-bromoacetaldehyde + GSH -> 2 H+ + hydrobromic acid + S-(formylmethyl)glutathione in the cytosol. HMR_7100 (EC 2.5.1.18), encoded by MGST1 or GSTP1 or MGST2 or GSTM1 or MGST3 or GSTO1 or GSTM4 or GSTA4 or GSTK1.
- 1,2-dibromoethane + GSH + H+ -> glutathione episulfonium ion + 2 hydrobromic acid in the cytosol. HMR_7103, encoded by MGST1 or GSTP1 or MGST2 or GSTM1 or MGST3 or GSTO1 or GSTM4 or GSTA4 or GSTK1.
- H+ + NADPH + naphthalene + O2 -> (1R,2S)-naphthalene 1,2-oxide + H2O + NADP+ in the cytosol. HMR_7001 (EC 1.14.14.1), encoded by CYP1A1 or CYP3A7-CYP3A51P.
- (1R,2S)-naphthalene 1,2-oxide + H2O -> 1,2-dihydronaphthalene-1,2-diol in the cytosol. HMR_7004 (EC 3.3.2.9), encoded by EPHX1.
- 1,2-dihydronaphthalene-1,2-diol + NADP+ -> H+ + NADPH + naphthalene-1,2-diol in the cytosol. HMR_7005 (EC 1.3.1.20), encoded by AKR1C2 or AKR1C1 or AKR1C3.
- H+ + NADPH + naphthalene + O2 -> (1S,2R)-naphthalene 1,2-oxide + H2O + NADP+ in the cytosol. HMR_7002 (EC 1.14.14.1), encoded by CYP1A1 or CYP3A7-CYP3A51P.
- (1S,2R)-naphthalene 1,2-oxide + H2O -> 1,2-dihydronaphthalene-1,2-diol in the cytosol. HMR_7014 (EC 3.3.2.9), encoded by EPHX1.
- aflatoxin B1 + H+ + NADPH + O2 -> aflatoxin Q1 + H2O + NADP+ in the cytosol. HMR_7017 (EC 1.14.14.1), encoded by CYP1A1.
- aflatoxin M1 + H+ + NADPH + O2 <-> aflatoxin M1-8,9-epoxide + H2O + NADP+ in the cytosol. HMR_7019 (EC 1.14.14.1), encoded by CYP1A1.
- aflatoxin B1 + H+ + NADPH + O2 -> aflatoxin B1-exo-8,9-epoxide + H2O + NADP+ in the cytosol. HMR_7021 (EC 1.14.14.1), encoded by CYP1A1 or CYP3A7-CYP3A51P.
- aflatoxin B1-exo-8,9-epoxide + H2O -> aflatoxin B1 diol in the cytosol. HMR_7023 (EC 3.3.2.9), encoded by EPHX1.
- aflatoxin B1 diol -> aflatoxin B1 dialdehyde in the cytosol. HMR_7024, no gene assigned.
- aflatoxin B1 dialdehyde -> 1,2,3,4-tetrahydro-alpha,7-dihydroxy-beta-(hydroxymethyl)-9-methoxy-3,4-dioxocyclopenta[c][1]benzopyran-6-propanal in the cytosol. HMR_7025 (EC 1.1.1.11), encoded by AKR7A2.
- 1,2,3,4-tetrahydro-alpha,7-dihydroxy-beta-(hydroxymethyl)-9-methoxy-3,4-dioxocyclopenta[c][1]benzopyran-6-propanal -> 6-[2,3-dihydroxy-1-(hydroxymethyl)propyl]-1,2-dihydro-7-hydroxy-9-methoxy-cyclopenta[c][1]benzopyran-3,4-dione in the cytosol. HMR_7026 (EC 1.1.1.11), encoded by AKR7A2.
- aflatoxin B1 dialdehyde -> alpha-(1,2-dihydroxyethyl)-1,2,3,4-tetrahydro-7-hydroxy-9-methoxy-3,4-dioxocyclopenta[c][1]benzopyran-6-acetaldehyde in the cytosol. HMR_7027 (EC 1.1.1.11), encoded by AKR7A2.
- alpha-(1,2-dihydroxyethyl)-1,2,3,4-tetrahydro-7-hydroxy-9-methoxy-3,4-dioxocyclopenta[c][1]benzopyran-6-acetaldehyde -> 6-[2,3-dihydroxy-1-(hydroxymethyl)propyl]-1,2-dihydro-7-hydroxy-9-methoxy-cyclopenta[c][1]benzopyran-3,4-dione in the cytosol. HMR_7028 (EC 1.1.1.11), encoded by AKR7A2.
- H+ + NADPH + O2 + trichloroethene -> H2O + NADP+ + TAG epoxide in the cytosol. HMR_7030 (EC 1.14.14.1), encoded by CYP1A1 or CYP3A7-CYP3A51P.
- H+ + NADPH + O2 + trichloroethene -> chloral + H2O + NADP+ in the cytosol. HMR_7033 (EC 1.14.14.1), encoded by CYP1A1 or CYP3A7-CYP3A51P.
- chloral + H2O -> chloral hydrate in the cytosol. HMR_7034, no gene assigned.
- chloral hydrate + NAD+ -> 2 H+ + NADH + trichloroacetate in the cytosol. HMR_7035 (EC 1.2.1.5), encoded by ALDH3B1 or ALDH1A3.
- chloral hydrate + H+ + NADH -> H2O + NAD+ + trichloroethanol in the cytosol. HMR_7038 (EC 1.1.1.1), encoded by ADH5.
- H+ + 2 NADPH + 2 O2 + trichloroethanol -> 3 H2O + 2 NADP+ + trichloroacetate in the cytosol. HMR_7036 (EC 1.14.14.1), encoded by CYP1A1 or CYP3A7-CYP3A51P.
- bromobenzene + H+ + NADPH + O2 -> bromobenzene-3,4-oxide + H2O + NADP+ in the cytosol. HMR_7040 (EC 1.14.14.1), encoded by CYP1A1 or CYP3A7-CYP3A51P.
- bromobenzene-3,4-oxide + H2O -> bromobenzene-3,4-dihydrodiol in the cytosol. HMR_7042 (EC 3.3.2.9), encoded by EPHX1.
- bromobenzene + H+ + NADPH + O2 <-> bromobenzene-2,3-oxide + H2O + NADP+ in the cytosol. HMR_7048 (EC 1.14.14.1), encoded by CYP1A1 or CYP3A7-CYP3A51P.
- 7,12-dimethylbenz[a]anthracene + H+ + NADPH + O2 -> 1a,11b-dihydro-4,9-dimethylbenz[a]anthra[3,4-b]oxirene + H2O + NADP+ in the cytosol. HMR_7052 (EC 1.14.14.1), encoded by CYP1B1.
- 1a,11b-dihydro-4,9-dimethylbenz[a]anthra[3,4-b]oxirene + H2O -> trans-3,4-dihydro-3,4-dihydroxy-7,12-dimethylbenz[a]anthracene in the cytosol. HMR_7055 (EC 3.3.2.9), encoded by EPHX1.
- H+ + NADPH + O2 + trans-3,4-dihydro-3,4-dihydroxy-7,12-dimethylbenz[a]anthracene -> (1aalpha,2beta,3alpha,11calpha)-1a,2,3,11c-tetrahydro-6,11-dimethylbenzo[6,7]phenanthro[3,4-b]oxirene-2,3-diol + H2O + NADP+ in the cytosol. HMR_7056 (EC 1.14.14.1), encoded by CYP1A1 or CYP3A7-CYP3A51P.
- 7,12-dimethylbenz[a]anthracene + H+ + NADPH + O2 -> 7-hydroxymethyl-12-methylbenz[a]anthracene + H2O + NADP+ in the cytosol. HMR_7053 (EC 1.14.14.1), encoded by CYP1A1.
- 7,12-dimethylbenz[a]anthracene + H+ + NADPH + O2 -> 7,12-dimethylbenz[a]anthracene 5,6-oxide + H2O + NADP+ in the cytosol. HMR_7054 (EC 1.14.14.1), encoded by CYP1A1 or CYP3A7-CYP3A51P.
- 7,12-dimethylbenz[a]anthracene 5,6-oxide + H2O -> trans-5,6-dihydro-5,6-dihydroxy-7,12-dimethylbenz[a]anthracene in the cytosol. HMR_7058 (EC 3.3.2.9), encoded by EPHX1.
- 4-(n-nitrosomethylamino)-1-(3-pyridyl)-1-butanone + H+ + NADPH -> 4-(methylnitrosamino)-1-(3-pyridyl)-1-butanol + NADP+ in the cytosol. HMR_7059 (EC 1.1.1.146, 1.1.1.184, 1.3.1.20), encoded by AKR1C2 or CBR1 or CBR3 or AKR1C1 or AKR1C3.
- 4-(n-nitrosomethylamino)-1-(3-pyridyl)-1-butanone + H+ + NADPH + O2 -> 4-[(hydroxymethyl)nitrosoamino]-1-(3-pyridinyl)-1-butanone + H2O + NADP+ in the cytosol. HMR_7060 (EC 1.14.14.1), encoded by CYP1A1 or CYP3A7-CYP3A51P.
- 4-(n-nitrosomethylamino)-1-(3-pyridyl)-1-butanone + H+ + NADPH + O2 -> 4-hydroxy-4-(methylnitrosoamino)-1-(3-pyridinyl)-1-butanone + H2O + NADP+ in the cytosol. HMR_7061 (EC 1.14.14.1), encoded by CYP2D6.
- 1-nitronaphthalene + 2 H+ + NADPH + O2 -> 1-nitronaphthalene-5,6-oxide + H2O + NADP+ in the cytosol. HMR_7078 (EC 1.14.14.1), encoded by CYP1A1 or CYP3A7-CYP3A51P.
- 1-nitronaphthalene-5,6-oxide + H2O -> 1-nitro-5,6-dihydroxy-dihydronaphthalene in the cytosol. HMR_7081 (EC 3.3.2.9), encoded by EPHX1.
- 1-nitronaphthalene + 2 H+ + NADPH + O2 -> 1-nitronaphthalene-7,8-oxide + H2O + NADP+ in the cytosol. HMR_7082 (EC 1.14.14.1), encoded by CYP1A1 or CYP3A7-CYP3A51P.
- 1,1-dichloroethylene + H+ + NADPH + O2 -> 2,2-dichloroacetaldehyde + H2O + NADP+ in the cytosol. HMR_7088 (EC 1.14.14.1), encoded by CYP1A1 or CYP3A7-CYP3A51P.
- 1,2-dibromoethane + NADPH + O2 -> 2-bromoacetaldehyde + H2O + hydrobromic acid + NADP+ in the cytosol. HMR_7099 (EC 1.14.14.1), encoded by CYP2E1.
- PAPS + PNP -> 4-nitrophenyl-sulfate + H+ + PAP in the cytosol. HMR_7688 (EC 2.8.2.1), encoded by SULT1A1 or SULT1A4 or SULT1A3.
- H2O + hypochlorite <-> chloride + H+ + H2O2 in the cytosol. HMR_6535 (EC 1.11.1.7), encoded by PRDX6 or PXDN. PMID 10753880.
- H+ + hypochlorite + nitrite <-> H2O + nitryl-chloride in the cytosol. HMR_6536 (EC 1.11.1.7), encoded by PRDX6 or PXDN. PMID 9450756.
- 4-nitrophenyl-phosphate + H2O -> Pi + PNP in the extracellular. HMR_9569 (EC 3.1.3.1, 3.1.3.2, 3.1.3.41), encoded by ALDH3B1 or ACP5 or ACP2 or ACP1 or PXYLP1 or ACP6 or ALDH1A3. PMID 11797369, 1730777, 388794.